# Fatty acid metabolism - Lysinibacter sp. HNR
KEGG pathway lyh01212
Organism: Lysinibacter sp. HNR (Prokaryotes > Bacteria > Actinomycetota > Lysinibacter)
The steps and any description are KEGG's general ones. This genome's genes are matched to them by orthology.
Only part of this genome's gene assignments is listed here.
Class: Pathway map

beta-Oxidation (module M00087, complete in this genome):
Step 1: Palmitoyl-CoA => trans-Hexadec-2-enoyl-CoA. Palmitoyl-CoA + FAD <=> trans-Hexadec-2-enoyl-CoA + FADH2 (R01279, EC 1.3.3.6). Catalysed by acyl-CoA oxidase: FrondiHNR_02675.
Step 2: trans-Hexadec-2-enoyl-CoA <=> (S)-3-Hydroxyhexadecanoyl-CoA. (S)-3-Hydroxyhexadecanoyl-CoA <=> trans-Hexadec-2-enoyl-CoA + H2O (R04738, EC 4.2.1.17). Catalysed by 3-hydroxyacyl-CoA dehydrogenase / enoyl-CoA hydratase / 3-hydroxybutyryl-CoA epimerase: FrondiHNR_02950.
Step 3: (S)-3-Hydroxyhexadecanoyl-CoA <=> 3-Oxopalmitoyl-CoA. (S)-3-Hydroxyhexadecanoyl-CoA + NAD+ <=> 3-Oxopalmitoyl-CoA + NADH + H+ (R04737, EC 1.1.1.35). Catalysed by 3-hydroxyacyl-CoA dehydrogenase / enoyl-CoA hydratase / 3-hydroxybutyryl-CoA epimerase: FrondiHNR_02950.
Step 4: 3-Oxopalmitoyl-CoA <=> Tetradecanoyl-CoA + Acetyl-CoA. Tetradecanoyl-CoA + Acetyl-CoA <=> CoA + 3-Oxopalmitoyl-CoA (R03991, EC 2.3.1.16). Catalysed by acetyl-CoA acyltransferase: FrondiHNR_07450.
Step 5: Tetradecanoyl-CoA => trans-Tetradec-2-enoyl-CoA. Tetradecanoyl-CoA + FAD <=> trans-Tetradec-2-enoyl-CoA + FADH2 (R03990, EC 1.3.3.6). Catalysed by acyl-CoA oxidase: FrondiHNR_02675.
Step 6: trans-Tetradec-2-enoyl-CoA <=> (S)-3-Hydroxytetradecanoyl-CoA. (S)-3-Hydroxytetradecanoyl-CoA <=> trans-Tetradec-2-enoyl-CoA + H2O (R04740, EC 4.2.1.17). Catalysed by 3-hydroxyacyl-CoA dehydrogenase / enoyl-CoA hydratase / 3-hydroxybutyryl-CoA epimerase: FrondiHNR_02950.
Step 7: (S)-3-Hydroxytetradecanoyl-CoA <=> 3-Oxotetradecanoyl-CoA. (S)-3-Hydroxytetradecanoyl-CoA + NAD+ <=> 3-Oxotetradecanoyl-CoA + NADH (R04739, EC 1.1.1.35). Catalysed by 3-hydroxyacyl-CoA dehydrogenase / enoyl-CoA hydratase / 3-hydroxybutyryl-CoA epimerase: FrondiHNR_02950.
Step 8: 3-Oxotetradecanoyl-CoA <=> Lauroyl-CoA + Acetyl-CoA. Lauroyl-CoA + Acetyl-CoA <=> CoA + 3-Oxotetradecanoyl-CoA (R03858, EC 2.3.1.16). Catalysed by acetyl-CoA acyltransferase: FrondiHNR_07450.
Step 9: Lauroyl-CoA => 2-trans-Dodecenoyl-CoA. Lauroyl-CoA + FAD <=> 2-trans-Dodecenoyl-CoA + FADH2 (R03857, EC 1.3.3.6). Catalysed by acyl-CoA oxidase: FrondiHNR_02675.
Step 10: 2-trans-Dodecenoyl-CoA <=> (S)-3-Hydroxydodecanoyl-CoA. (S)-3-Hydroxydodecanoyl-CoA <=> 2-trans-Dodecenoyl-CoA + H2O (R04170, EC 4.2.1.17). Catalysed by 3-hydroxyacyl-CoA dehydrogenase / enoyl-CoA hydratase / 3-hydroxybutyryl-CoA epimerase: FrondiHNR_02950.
Step 11: (S)-3-Hydroxydodecanoyl-CoA <=> 3-Oxododecanoyl-CoA. (S)-3-Hydroxydodecanoyl-CoA + NAD+ <=> 3-Oxododecanoyl-CoA + NADH + H+ (R04741, EC 1.1.1.35). Catalysed by 3-hydroxyacyl-CoA dehydrogenase / enoyl-CoA hydratase / 3-hydroxybutyryl-CoA epimerase: FrondiHNR_02950.
Step 12: 3-Oxododecanoyl-CoA <=> Decanoyl-CoA + Acetyl-CoA. Decanoyl-CoA + Acetyl-CoA <=> CoA + 3-Oxododecanoyl-CoA (R04742, EC 2.3.1.16). Catalysed by acetyl-CoA acyltransferase: FrondiHNR_07450.
Step 13: Decanoyl-CoA => trans-Dec-2-enoyl-CoA. Decanoyl-CoA + FAD <=> trans-Dec-2-enoyl-CoA + FADH2 (R04754, EC 1.3.3.6). Catalysed by acyl-CoA oxidase: FrondiHNR_02675.
Step 14: trans-Dec-2-enoyl-CoA <=> (S)-Hydroxydecanoyl-CoA. (S)-Hydroxydecanoyl-CoA <=> trans-Dec-2-enoyl-CoA + H2O (R04744, EC 4.2.1.17). Catalysed by 3-hydroxyacyl-CoA dehydrogenase / enoyl-CoA hydratase / 3-hydroxybutyryl-CoA epimerase: FrondiHNR_02950.
Step 15: (S)-Hydroxydecanoyl-CoA <=> 3-Oxodecanoyl-CoA. Reaction R04743.
Step 16: 3-Oxodecanoyl-CoA <=> Octanoyl-CoA + Acetyl-CoA. Octanoyl-CoA + Acetyl-CoA <=> CoA + 3-Oxodecanoyl-CoA (R03778, EC 2.3.1.16). Catalysed by acetyl-CoA acyltransferase: FrondiHNR_07450.
Step 17: Octanoyl-CoA => trans-Oct-2-enoyl-CoA. Octanoyl-CoA + FAD <=> trans-Oct-2-enoyl-CoA + FADH2 (R03777, EC 1.3.3.6). Catalysed by acyl-CoA oxidase: FrondiHNR_02675.
Step 18: trans-Oct-2-enoyl-CoA <=> (S)-3-Hydroxyoctanoyl-CoA. (S)-3-Hydroxyoctanoyl-CoA <=> trans-Oct-2-enoyl-CoA + H2O (R04746, EC 4.2.1.17). Catalysed by 3-hydroxyacyl-CoA dehydrogenase / enoyl-CoA hydratase / 3-hydroxybutyryl-CoA epimerase: FrondiHNR_02950.
Step 19: (S)-3-Hydroxyoctanoyl-CoA <=> 3-Oxooctanoyl-CoA. (S)-3-Hydroxyoctanoyl-CoA + NAD+ <=> 3-Oxooctanoyl-CoA + NADH + H+ (R04745, EC 1.1.1.35). Catalysed by 3-hydroxyacyl-CoA dehydrogenase / enoyl-CoA hydratase / 3-hydroxybutyryl-CoA epimerase: FrondiHNR_02950.
Step 20: 3-Oxooctanoyl-CoA <=> Hexanoyl-CoA + Acetyl-CoA. Hexanoyl-CoA + Acetyl-CoA <=> CoA + 3-Oxooctanoyl-CoA (R04747, EC 2.3.1.16). Catalysed by acetyl-CoA acyltransferase: FrondiHNR_07450.
Step 21: Hexanoyl-CoA => trans-Hex-2-enoyl-CoA. Hexanoyl-CoA + FAD <=> trans-Hex-2-enoyl-CoA + FADH2 (R04751, EC 1.3.3.6). Catalysed by acyl-CoA oxidase: FrondiHNR_02675.
Step 22: trans-Hex-2-enoyl-CoA <=> (S)-Hydroxyhexanoyl-CoA. (S)-Hydroxyhexanoyl-CoA <=> trans-Hex-2-enoyl-CoA + H2O (R04749, EC 4.2.1.17). Catalysed by 3-hydroxyacyl-CoA dehydrogenase / enoyl-CoA hydratase / 3-hydroxybutyryl-CoA epimerase: FrondiHNR_02950.
Step 23: (S)-Hydroxyhexanoyl-CoA <=> 3-Oxohexanoyl-CoA. (S)-Hydroxyhexanoyl-CoA + NAD+ <=> 3-Oxohexanoyl-CoA + NADH + H+ (R04748, EC 1.1.1.35). Catalysed by 3-hydroxyacyl-CoA dehydrogenase / enoyl-CoA hydratase / 3-hydroxybutyryl-CoA epimerase: FrondiHNR_02950.
Step 24: 3-Oxohexanoyl-CoA <=> Butanoyl-CoA + Acetyl-CoA. Acetyl-CoA + Butanoyl-CoA <=> CoA + 3-Oxohexanoyl-CoA (R01177, EC 2.3.1.16, 2.3.1.9). Catalysed by acetyl-CoA C-acetyltransferase: FrondiHNR_02945, FrondiHNR_10555; acetyl-CoA acyltransferase: FrondiHNR_07450.
Step 25: Butanoyl-CoA <=> Crotonoyl-CoA. Butanoyl-CoA + FAD <=> FADH2 + Crotonoyl-CoA (R01175, EC 1.3.3.6). Catalysed by acyl-CoA oxidase: FrondiHNR_02675.
Step 26: Crotonoyl-CoA <=> (S)-3-Hydroxybutanoyl-CoA. (S)-3-Hydroxybutanoyl-CoA <=> Crotonoyl-CoA + H2O (R03026, EC 4.2.1.17). Catalysed by 3-hydroxyacyl-CoA dehydrogenase / enoyl-CoA hydratase / 3-hydroxybutyryl-CoA epimerase: FrondiHNR_02950.
Step 27: (S)-3-Hydroxybutanoyl-CoA <=> Acetoacetyl-CoA. (S)-3-Hydroxybutanoyl-CoA + NAD+ <=> Acetoacetyl-CoA + NADH + H+ (R01975, EC 1.1.1.35). Catalysed by 3-hydroxyacyl-CoA dehydrogenase / enoyl-CoA hydratase / 3-hydroxybutyryl-CoA epimerase: FrondiHNR_02950.
Step 28: Acetoacetyl-CoA <=> Acetyl-CoA. 2 Acetyl-CoA <=> CoA + Acetoacetyl-CoA (R00238, EC 2.3.1.16, 2.3.1.9). Catalysed by acetyl-CoA C-acetyltransferase: FrondiHNR_02945, FrondiHNR_10555; acetyl-CoA acyltransferase: FrondiHNR_07450.

Fatty acid biosynthesis, initiation (module M00082, partly present):
Step 1: Acetyl-CoA => Malonyl-CoA. ATP + Acetyl-CoA + HCO3- <=> ADP + Orthophosphate + Malonyl-CoA (R00742, EC 6.4.1.2). Catalysed by acetyl-CoA/propionyl-CoA/long-chain acyl-CoA carboxylase, biotin carboxylase, biotin carboxyl carrier protein: FrondiHNR_03765.
Step 2: Malonyl-CoA => Malonyl-[acyl-carrier protein]. Malonyl-CoA + Acyl-carrier protein <=> CoA + Malonyl-[acyl-carrier protein] (R01626, EC 2.3.1.39). Catalysed by [acyl-carrier-protein] S-malonyltransferase: FrondiHNR_06500.
Step 3: From the substrate of step 1: Acetyl-CoA => Acetyl-[acyl-carrier protein]. Reaction R01624.
Step 4: Acetyl-[acyl-carrier protein] + Malonyl-[acyl-carrier protein] => Acetoacetyl-[acp]. Acetyl-[acyl-carrier protein] + Malonyl-[acyl-carrier protein] <=> Acetoacetyl-[acp] + CO2 + Acyl-carrier protein (R04355, EC 2.3.1.179). Catalysed by 3-oxoacyl-[acyl-carrier-protein] synthase II: FrondiHNR_06485.
  Alternative to steps 3-4: Acetyl-CoA + Malonyl-[acyl-carrier protein] => Acetoacetyl-[acp]. Acetyl-CoA + Malonyl-[acyl-carrier protein] <=> Acetoacetyl-[acp] + CoA + CO2 (R10707, EC 2.3.1.180). Catalysed by 3-oxoacyl-[acyl-carrier-protein] synthase III: FrondiHNR_06495.

Further reactions:
  Acetoacetyl-[acp] => (3R)-3-Hydroxybutanoyl-[acyl-carrier protein]. (3R)-3-Hydroxybutanoyl-[acyl-carrier protein] + NADP+ <=> Acetoacetyl-[acp] + NADPH + H+ (R04533, EC 1.1.1.100). Catalysed by 3-oxoacyl-[acyl-carrier protein] reductase: FrondiHNR_00170, FrondiHNR_02375.
  Butyryl-[acp] + Malonyl-[acyl-carrier protein] => 3-Oxohexanoyl-[acp]. Butyryl-[acp] + Malonyl-[acyl-carrier protein] <=> 3-Oxohexanoyl-[acp] + CO2 + Acyl-carrier protein (R04952, EC 2.3.1.179). Catalysed by 3-oxoacyl-[acyl-carrier-protein] synthase II: FrondiHNR_06485.
  3-Oxohexanoyl-[acp] => (3R)-3-Hydroxyhexanoyl-[acyl-carrier protein]. (3R)-3-Hydroxyhexanoyl-[acyl-carrier protein] + NADP+ <=> 3-Oxohexanoyl-[acp] + NADPH + H+ (R04953, EC 1.1.1.100). Catalysed by 3-oxoacyl-[acyl-carrier protein] reductase: FrondiHNR_00170, FrondiHNR_02375.
  Hexanoyl-[acp] + Malonyl-[acyl-carrier protein] => 3-Oxooctanoyl-[acp]. Hexanoyl-[acp] + Malonyl-[acyl-carrier protein] <=> 3-Oxooctanoyl-[acp] + CO2 + Acyl-carrier protein (R04957, EC 2.3.1.179). Catalysed by 3-oxoacyl-[acyl-carrier-protein] synthase II: FrondiHNR_06485.
  3-Oxooctanoyl-[acp] => (3R)-3-Hydroxyoctanoyl-[acyl-carrier protein]. (3R)-3-Hydroxyoctanoyl-[acyl-carrier protein] + NADP+ <=> 3-Oxooctanoyl-[acp] + NADPH + H+ (R04536, EC 1.1.1.100). Catalysed by 3-oxoacyl-[acyl-carrier protein] reductase: FrondiHNR_00170, FrondiHNR_02375.
  Octanoyl-[acp] + Malonyl-[acyl-carrier protein] => 3-Oxodecanoyl-[acp]. Octanoyl-[acp] + Malonyl-[acyl-carrier protein] <=> 3-Oxodecanoyl-[acp] + CO2 + Acyl-carrier protein (R04960, EC 2.3.1.179). Catalysed by 3-oxoacyl-[acyl-carrier-protein] synthase II: FrondiHNR_06485.
  3-Oxodecanoyl-[acp] => (3R)-3-Hydroxydecanoyl-[acyl-carrier protein]. (3R)-3-Hydroxydecanoyl-[acyl-carrier protein] + NADP+ <=> 3-Oxodecanoyl-[acp] + NADPH (R04534, EC 1.1.1.100). Catalysed by 3-oxoacyl-[acyl-carrier protein] reductase: FrondiHNR_00170, FrondiHNR_02375.
  Decanoyl-[acp] + Malonyl-[acyl-carrier protein] => 3-Oxododecanoyl-[acp]. Decanoyl-[acp] + Malonyl-[acyl-carrier protein] <=> 3-Oxododecanoyl-[acp] + CO2 + Acyl-carrier protein (R04963, EC 2.3.1.179). Catalysed by 3-oxoacyl-[acyl-carrier-protein] synthase II: FrondiHNR_06485.
  3-Oxododecanoyl-[acp] => (3R)-3-Hydroxydodecanoyl-[acyl-carrier protein]. (3R)-3-Hydroxydodecanoyl-[acyl-carrier protein] + NADP+ <=> 3-Oxododecanoyl-[acp] + NADPH + H+ (R04964, EC 1.1.1.100). Catalysed by 3-oxoacyl-[acyl-carrier protein] reductase: FrondiHNR_00170, FrondiHNR_02375.
  Dodecanoyl-[acyl-carrier protein] + Malonyl-[acyl-carrier protein] => 3-Oxotetradecanoyl-[acp]. Dodecanoyl-[acyl-carrier protein] + Malonyl-[acyl-carrier protein] <=> 3-Oxotetradecanoyl-[acp] + CO2 + Acyl-carrier protein (R04726, EC 2.3.1.179). Catalysed by 3-oxoacyl-[acyl-carrier-protein] synthase II: FrondiHNR_06485.
  3-Oxotetradecanoyl-[acp] => (3R)-3-Hydroxytetradecanoyl-[acyl-carrier protein]. (3R)-3-Hydroxytetradecanoyl-[acyl-carrier protein] + NADP+ <=> 3-Oxotetradecanoyl-[acp] + NADPH + H+ (R04566, EC 1.1.1.100). Catalysed by 3-oxoacyl-[acyl-carrier protein] reductase: FrondiHNR_00170, FrondiHNR_02375.
  Tetradecanoyl-[acp] + Malonyl-[acyl-carrier protein] => 3-Oxohexadecanoyl-[acp]. Tetradecanoyl-[acp] + Malonyl-[acyl-carrier protein] <=> 3-Oxohexadecanoyl-[acp] + CO2 + Acyl-carrier protein (R04968, EC 2.3.1.179). Catalysed by 3-oxoacyl-[acyl-carrier-protein] synthase II: FrondiHNR_06485.
  3-Oxohexadecanoyl-[acp] => (3R)-3-Hydroxypalmitoyl-[acyl-carrier protein]. (3R)-3-Hydroxypalmitoyl-[acyl-carrier protein] + NADP+ <=> 3-Oxohexadecanoyl-[acp] + NADPH + H+ (R04543, EC 1.1.1.100). Catalysed by 3-oxoacyl-[acyl-carrier protein] reductase: FrondiHNR_00170, FrondiHNR_02375.
  (6Z,9Z,12Z,15Z,18Z,21Z)-Tetracosahexaenoyl-CoA => (2E,6Z,9Z,12Z,15Z,18Z,21Z)-Tetracosaheptaenoyl-CoA. (6Z,9Z,12Z,15Z,18Z,21Z)-Tetracosahexaenoyl-CoA + Oxygen <=> (2E,6Z,9Z,12Z,15Z,18Z,21Z)-Tetracosaheptaenoyl-CoA + Hydrogen peroxide (R07934, EC 1.3.3.6). Catalysed by acyl-CoA oxidase: FrondiHNR_02675.
  (6Z,9Z,12Z,15Z,18Z)-Tetracosapentaenoyl-CoA => (2E,6Z,9Z,12Z,15Z,18Z)-Tetracosahexaenoyl-CoA. (6Z,9Z,12Z,15Z,18Z)-Tetracosapentaenoyl-CoA + Oxygen <=> (2E,6Z,9Z,12Z,15Z,18Z)-Tetracosahexaenoyl-CoA + Hydrogen peroxide (R07950, EC 1.3.3.6). Catalysed by acyl-CoA oxidase: FrondiHNR_02675.
  Hexadecanoic acid => Palmitoyl-CoA. ATP + Hexadecanoic acid + CoA <=> AMP + Palmitoyl-CoA + Diphosphate (R01280, EC 6.2.1.3). Catalysed by long-chain-fatty-acid---CoA ligase: FrondiHNR_05915, FrondiHNR_08330.
  Hexadecanoyl-[acp] => 3-Oxostearoyl-[acp]. Hexadecanoyl-[acp] + Malonyl-[acyl-carrier protein] <=> 3-Oxostearoyl-[acp] + Acyl-carrier protein + CO2 (R07762, EC 2.3.1.179). Catalysed by 3-oxoacyl-[acyl-carrier-protein] synthase II: FrondiHNR_06485.
  3-Oxostearoyl-[acp] => (3R)-3-Hydroxyoctadecanoyl-[acyl-carrier protein]. 3-Oxostearoyl-[acp] + NADPH + H+ <=> (3R)-3-Hydroxyoctadecanoyl-[acyl-carrier protein] + NADP+ (R07763, EC 1.1.1.100). Catalysed by 3-oxoacyl-[acyl-carrier protein] reductase: FrondiHNR_00170, FrondiHNR_02375.

Modules complete in this genome:
  beta-Oxidation, acyl-CoA synthesis (M00086)
  beta-Oxidation (M00087)
